Selenocompound metabolism in Eubacterium sulci ATCC 35585
Subsystem of 888727.210 (emmamglass/PATHGENN), a genome-scale metabolic model of Eubacterium sulci ATCC 35585. It holds 5 reactions and 14 genes.
The model file names no subsystems; reactions are grouped by the subsystem or pathway that their identifiers have in BiGG, VMH, KEGG or MetaCyc, so a group may be only a fragment of its pathway.
Identifiers like rpe:RPE_1761 are KEGG genes, often of other species, which seem to stand in for this genome's matching genes.

1. ATP:selenate adenylyltransferase (rxn23129_c), EC 2.7.7.4
   Selenate + ATP <=> PPi + Adenylylselenate  (cytosol)
   Genes: rpe:RPE_1761 or anc:GBB76_10480 or xau:Xaut_1400 or gak:X907_0578 or rpc:RPC_4017 or nmv:NITMOv2_0338 or ckl:CKL_1795

2. 5-methyltetrahydropteroyltri-L-glutamate:L-selenohomocysteine Se-methyltransferase (rxn16206_c), EC 2.1.1.13, 2.1.1.14
   5-Methyltetrahydropteroyltri-L-glutamate + Selenohomocysteine <=> Tetrahydropteroyltri-L-glutamate + Selenomethionine  (cytosol)
   Genes: eel:EUBELI_01383 or daa:AKL17_2636 or euu:ADJ67_06765

3. Selenomethionine methanethiol-lyase (deaminating) (rxn03263_c), EC 4.4.1.1, 4.4.1.11
   Selenomethionine + H2O <=> Methaneselenol + NH3 + 2-Oxobutyrate  (cytosol)
   Genes: cbi:CLJ_B0032 or psos:POS17_3652

4. methaneselenol:NADP+ oxidoreductase (rxn16213_c), EC 1.8.1.9
   Methylselenic acid + 2 NADPH + 3 H+ <=> Methaneselenol + 2 H2O + 2 NADP  (cytosol)
   Genes: goc:CXX93_12790 or euu:ADJ67_05790

5. Hydrogen selenide:NADP+ oxidoreductase (rxn32752_c), EC 1.8.1.-, 1.8.1.9
   Selenite + 3 NADPH + 4 H+ <=> 3 H2O + 3 NADP + Selenide  (cytosol)
   Genes: goc:CXX93_12790 or euu:ADJ67_05790

Genes: rpe:RPE_1761, anc:GBB76_10480, xau:Xaut_1400, gak:X907_0578, rpc:RPC_4017, nmv:NITMOv2_0338, ckl:CKL_1795, eel:EUBELI_01383, daa:AKL17_2636, euu:ADJ67_06765, goc:CXX93_12790, euu:ADJ67_05790, cbi:CLJ_B0032, psos:POS17_3652